One subsystem of model_uvarum (saranicolesousa/S4WC), a genome-scale metabolic model of an organism or community that the file does not name: 3 reactions and 6 genes.
The model file names no subsystems; reactions are grouped by the subsystem or pathway that their identifiers have in BiGG, VMH, KEGG or MetaCyc, so a group may be only a fragment of its pathway.

1. Dolichol kinase, EC 2.7.1.108
   CTP + Dolichol → CDP + Dolichol phosphate + H+  (cytosol)
   Genes: GMM39978.1
   MetaNetX MNXR97706

2. Dolichyl phosphate D mannosyltransferase
   Dolichol phosphate [cytosol] + GDP-D-mannose [cytosol] → Dolichyl-phosphate-D-mannose [endoplasmic reticulum] + GDP [cytosol]
   Genes: GMM43388.1
   MetaNetX MNXR97745

3. Dolichyl phosphate mannose  protein mannosyltransferase  endoplasmic reticular
   Dolichyl-phosphate-D-mannose → Dolichol phosphate + H+ + Mannan  (endoplasmic reticulum)
   Genes: (PMT5 and GMM42609.1 and GMM40790.1) or PMT4 or PMT5
   MetaNetX MNXR97727

Subsystem: Glycoprotein Metabolism